One subsystem of 981333.9 (emmamglass/ProbioticsAndWomensHealth), a genome-scale metabolic model of Acinetobacter parvus DSM 16617 = CIP 108168: 7 reactions and 8 genes.
The model file names no subsystems; reactions are grouped by the subsystem or pathway that their identifiers have in BiGG, VMH, KEGG or MetaCyc, so a group may be only a fragment of its pathway.
The model names genes by KEGG entries, such as hmar:HVMH_1610. These are probably homologs, not this organism's own genes.

- D-Fructose + ATP <-> D-fructose-1-phosphate + ADP + H+ in the cytosol. ATP:D-fructose 1-phosphotransferase (EC 2.7.1.3), encoded by hmar:HVMH_1610.
- D-fructose-1-phosphate <-> Glycerone-phosphate + D-Glyceraldehyde in the cytosol. D-Fructose 1-phosphate D-glyceraldehyde-3-phosphate-lyase (EC 4.1.2.13), encoded by ahl:AHTJS_08770.
- D-Allose 6-phosphate <-> Allulose 6-phosphate in the cytosol. D-Allose-6-Phosphate Aldose-Ketose-Isomerase (EC 5.3.1.-), encoded by hor:Hore_17930.
- D-Mannose1-phosphate <-> D-mannose-6-phosphate in the cytosol. D-Mannose 6-phosphate 1,6-phosphomutase (EC 5.4.2.8), encoded by ads:FPL17_09820 or ajn:BVL33_00870.
- D-Mannitol + Protein N-pros-phosphohistidine <-> Protein histidine + 1-O-phosphonato-D-mannitol in the cytosol. Protein-N(pai)-phosphohistidine:sugar N(pai)-phosphotransferase (EC 2.7.1.69), encoded by dat:HRM2_08670.
- GTP + D-Mannose1-phosphate -> GDP-mannose + PPi in the cytosol. Mannose-1-Phosphate Guanylyltransferase (EC 2.7.7.13), encoded by nde:NIDE3388.
- ATP + D-Fructose <-> ADP + H+ + 6-O-phosphonato-beta-D-fructofuranose in the cytosol. ATP:D-fructose 6-phosphotransferase (EC 2.7.1.1, 2.7.1.4), encoded by bme:BMEI1779.

Genes: ahl:AHTJS_08770, hmar:HVMH_1610, hor:Hore_17930, ads:FPL17_09820, ajn:BVL33_00870, dat:HRM2_08670, nde:NIDE3388, bme:BMEI1779

Subsystem: Fructose and mannose metabolism